A KEGG organism pathway
Organism: Streptococcus sp. VT 162 (Prokaryotes > Bacteria > Bacilli > Streptococcus)
Genes are placed on KEGG's reference pathway by orthology. The organism may not use every step.

Interactions and regulation (reference wiring, genes placed by orthology)
  V470_00090 [ampC] inhibits beta-Lactam antibiotics.
  beta-Lactam antibiotics inhibits V470_08040 [mrcA], V470_00650 [pbp1b], V470_00935 [pbp2A], V470_02500 [pbp2B] and V470_01500 [pbp2X].
  beta-Lactam antibiotics indirectly activates V470_08145 [oppA] group (V470_08145 [oppA], V470_08150 [oppA], V470_03005 [oppA], V470_01245 [oppA], V470_01250 [oppB], V470_01255 [oppC], V470_01260 [oppD], V470_01265 [oppF]).

Genes
  V470_00090: beta-lactamase [K01467; EC 3.5.2.6]
  V470_08145: peptide ABC transporter ATP-binding protein [K15580]
  V470_08150: peptide ABC transporter ATP-binding protein [K15580]
  V470_03005: peptide ABC transporter ATP-binding protein [K15580]
  V470_01245: peptide ABC transporter ATP-binding protein [K15580]
  V470_01250: peptide ABC transporter permease [K15581]
  V470_01255: peptide ABC transporter permease [K15582]
  V470_01260: oligopeptide transport ATP-binding protein AmiE [K15583]
  V470_01265: peptide ABC transporter ATP-binding protein [K10823]
  V470_08040: penicillin-binding protein [K05366; EC 2.4.99.28, 3.4.16.4]
  V470_00650: transglycosylase [K03693]
  V470_00935: penicillin-binding protein [K12555; EC 2.4.99.28, 3.4.16.4]
  V470_02500: penicillin-binding protein [K00687]
  V470_01500: penicillin-binding protein [K12556]

The pathway described above: beta-Lactam resistance - Streptococcus sp. VT 162
KEGG pathway stv01501
Class: Human Diseases > Drug resistance: antimicrobial

The beta-lactam antibiotics are the most widely used group of antibiotics, which exert their effect by interfering with the structural crosslinking of peptidoglycans in bacterial cell walls. Over the past decades, a rapid increase in the number of beta-lactam-resistant clinical isolates is observed. Bacterial resistance to beta-lactam antibiotics can be achieved by any of the following strategies: producing inactivating enzymes called beta-lactamases, altering the beta-lactam targets of penicillin-binding proteins (PBPs), reducing transport of beta-lactams into the periplasmic space via changes in porins, and using the mechanisms for exclusion of beta-lactams by way of efflux pumps. Resistance may result from intrinsic properties of organisms, through gene mutations, and through plasmid- and transposon-specified genes.

Related pathways
  Peptidoglycan biosynthesis
